A KEGG organism pathway
Organism: Candidatus Zinderia insecticola (Prokaryotes > Bacteria > Betaproteobacteria > Zinderia)
Genes are placed on KEGG's reference pathway by orthology. The organism may not use every step.
Only part of this genome's gene assignments is listed here.

Reaction sequence 1:
1. Octanoyl-[acp] => [Lipoyl-carrier protein E2]-N6-octanoyl-L-lysine. Octanoyl-[acp] + Lipoyl-carrier protein E2 <=> [Lipoyl-carrier protein E2]-N6-octanoyl-L-lysine + Acyl-carrier protein (R12427, EC 2.3.1.181). Catalysed by lipoyl(octanoyl) transferase: lipB (ZICARI_004).
2. [Lipoyl-carrier protein E2]-N6-octanoyl-L-lysine => Enzyme N6-(dihydrolipoyl)lysine. [Lipoyl-carrier protein E2]-N6-octanoyl-L-lysine + [Fe-S] cluster scaffold protein carrying a [4Fe-4S]2+ cluster + 2 S-Adenosyl-L-methionine + 2 Reduced [2Fe-2S] ferredoxin + 8 H+ <=> Enzyme N6-(dihydrolipoyl)lysine + [Fe-S] cluster scaffold protein + 2 Hydrogen sulfide + 4 Fe2+ + 2 L-Methionine + 2 5'-Deoxyadenosine + 2 Oxidized [2Fe-2S] ferredoxin (R12423, EC 2.8.1.8). Catalysed by lipoyl synthase: lipA (ZICARI_005).
3. From the substrate of step 1: Octanoyl-[acp] => [Glycine cleavage system H]-N6-octanoyl-L-lysine. Octanoyl-[acp] + Glycine cleavage system H <=> [Glycine cleavage system H]-N6-octanoyl-L-lysine + Acyl-carrier protein (R12428, EC 2.3.1.181). Catalysed by lipoyl(octanoyl) transferase: lipB.
4. [Glycine cleavage system H]-N6-octanoyl-L-lysine => Dihydrolipoylprotein. [Glycine cleavage system H]-N6-octanoyl-L-lysine + [Fe-S] cluster scaffold protein carrying a [4Fe-4S]2+ cluster + 2 S-Adenosyl-L-methionine + 2 Reduced [2Fe-2S] ferredoxin + 8 H+ <=> Dihydrolipoylprotein + [Fe-S] cluster scaffold protein + 2 Hydrogen sulfide + 4 Fe2+ + 2 L-Methionine + 2 5'-Deoxyadenosine + 2 Oxidized [2Fe-2S] ferredoxin (R12424, EC 2.8.1.8). Catalysed by lipoyl synthase: lipA.

Further reactions:
  Uroporphyrinogen III => Precorrin 2. 2 S-Adenosyl-L-methionine + Uroporphyrinogen III <=> 2 S-Adenosyl-L-homocysteine + Precorrin 2 (R03194, EC 2.1.1.107). Catalysed by uroporphyrin-III C-methyltransferase: cysG (ZICARI_141).
  L-Glutamate => L-Glutamyl-tRNA(Glu). tRNA(Glu) + L-Glutamate + ATP <=> L-Glutamyl-tRNA(Glu) + Diphosphate + AMP (R05578, EC 6.1.1.17). Catalysed by glutamyl-tRNA synthetase: gltX (ZICARI_070).
  Malonyl-[acp] methyl ester => 3-Ketoglutaryl-[acp] methyl ester. Malonyl-[acp] methyl ester + Malonyl-[acyl-carrier protein] <=> 3-Ketoglutaryl-[acp] methyl ester + CO2 + Acyl-carrier protein (R10115, EC 2.3.1.179). Catalysed by 3-oxoacyl-[acyl-carrier-protein] synthase II: fabF (ZICARI_137).
  Glutaryl-[acp] methyl ester => 3-Ketopimeloyl-[acp] methyl ester. Glutaryl-[acp] methyl ester + Malonyl-[acyl-carrier protein] <=> 3-Ketopimeloyl-[acp] methyl ester + CO2 + Acyl-carrier protein (R10119, EC 2.3.1.179). Catalysed by 3-oxoacyl-[acyl-carrier-protein] synthase II: fabF.
  GTP => 2,5-Diamino-6-(5-phospho-D-ribosylamino)pyrimidin-4(3H)-one. GTP + 4 H2O <=> Formate + 2,5-Diamino-6-(5-phospho-D-ribosylamino)pyrimidin-4(3H)-one + 2 Orthophosphate (R00425, EC 3.5.4.25). Catalysed by GTP cyclohydrolase II: ribA (ZICARI_166).
  2,5-Diamino-6-(5-phospho-D-ribosylamino)pyrimidin-4(3H)-one => 5-Amino-6-(5'-phosphoribosylamino)uracil. 2,5-Diamino-6-(5-phospho-D-ribosylamino)pyrimidin-4(3H)-one + H2O <=> 5-Amino-6-(5'-phosphoribosylamino)uracil + Ammonia (R03459, EC 3.5.4.26). Catalysed by diaminohydroxyphosphoribosylaminopyrimidine deaminase / 5-amino-6-(5-phosphoribosylamino)uracil reductase: ribD (ZICARI_011).
  5-Amino-6-(5'-phosphoribosylamino)uracil => 5-Amino-6-(5'-phospho-D-ribitylamino)uracil. 5-Amino-6-(5'-phospho-D-ribitylamino)uracil + NADP+ <=> 5-Amino-6-(5'-phosphoribosylamino)uracil + NADPH + H+ (R03458, EC 1.1.1.193). Catalysed by diaminohydroxyphosphoribosylaminopyrimidine deaminase / 5-amino-6-(5-phosphoribosylamino)uracil reductase: ribD.
  5-Amino-6-(1-D-ribitylamino)uracil + L-3,4-Dihydroxybutan-2-one 4-phosphate => 6,7-Dimethyl-8-(D-ribityl)lumazine. 5-Amino-6-(1-D-ribitylamino)uracil + L-3,4-Dihydroxybutan-2-one 4-phosphate <=> 6,7-Dimethyl-8-(D-ribityl)lumazine + 2 H2O + Orthophosphate (R04457, EC 2.5.1.78). Catalysed by 6,7-dimethyl-8-ribityllumazine synthase: ribH (ZICARI_015).
  6,7-Dimethyl-8-(D-ribityl)lumazine => Riboflavin. 2 6,7-Dimethyl-8-(D-ribityl)lumazine <=> Riboflavin + 5-Amino-6-(1-D-ribitylamino)uracil (R00066, EC 2.5.1.9). Catalysed by riboflavin synthase: ribE (ZICARI_010).
  Aminoimidazole ribotide => 4-Amino-2-methyl-5-(phosphooxymethyl)pyrimidine. Aminoimidazole ribotide + S-Adenosyl-L-methionine <=> 4-Amino-2-methyl-5-(phosphooxymethyl)pyrimidine + 5'-Deoxyadenosine + L-Methionine + Formate + CO (R03472, EC 4.1.99.17). Catalysed by phosphomethylpyrimidine synthase: thiC (ZICARI_193).
  4-Amino-2-methyl-5-(phosphooxymethyl)pyrimidine => 4-Amino-5-hydroxymethyl-2-methylpyrimidine diphosphate. ATP + 4-Amino-2-methyl-5-(phosphooxymethyl)pyrimidine <=> ADP + 4-Amino-5-hydroxymethyl-2-methylpyrimidine diphosphate (R04509, EC 2.7.4.7). Catalysed by hydroxymethylpyrimidine/phosphomethylpyrimidine kinase: thiD (ZICARI_126).
  ADP => ATP. ATP + NDP <=> ADP + Nucleoside triphosphate (R00331, EC 2.7.4.6). Catalysed by nucleoside-diphosphate kinase: ndk (ZICARI_122).
  UDP <=> UTP. ATP + UDP <=> ADP + UTP (R00156, EC 2.7.4.6). Catalysed by nucleoside-diphosphate kinase: ndk.
  CTP <=> CDP. ATP + CDP <=> ADP + CTP (R00570, EC 2.7.4.6). Catalysed by nucleoside-diphosphate kinase: ndk.
  Heme => Heme O. Heme + H2O + trans,trans-Farnesyl diphosphate <=> Heme O + Diphosphate (R07411, EC 2.5.1.141). Catalysed by heme o synthase: cyoE (ZICARI_230).
  4-Amino-5-hydroxymethyl-2-methylpyrimidine => 4-Amino-2-methyl-5-(phosphooxymethyl)pyrimidine. ATP + 4-Amino-5-hydroxymethyl-2-methylpyrimidine <=> ADP + 4-Amino-2-methyl-5-(phosphooxymethyl)pyrimidine (R03471, EC 2.7.1.49). Catalysed by hydroxymethylpyrimidine/phosphomethylpyrimidine kinase: thiD.
  Enzyme N6-(dihydrolipoyl)lysine <=> Enzyme N6-(lipoyl)lysine. Enzyme N6-(dihydrolipoyl)lysine + NAD+ <=> Enzyme N6-(lipoyl)lysine + NADH + H+ (R07618, EC 1.8.1.4). Catalysed by dihydrolipoyl dehydrogenase: lpd (ZICARI_165).
  L-Cysteine => [Enzyme]-S-sulfanylcysteine. [Enzyme]-cysteine + L-Cysteine <=> [Enzyme]-S-sulfanylcysteine + L-Alanine (R07460, EC 2.8.1.7). Catalysed by cysteine desulfurase: iscS (ZICARI_082).

This pathway is Biosynthesis of cofactors - Candidatus Zinderia insecticola.
KEGG pathway zin01240
Class: Pathway map

Modules complete in this genome:
  Lipoic acid biosynthesis, plants and bacteria, octanoyl-ACP => dihydrolipoyl-E2/H (M00881)
